Cardiolipin Biosynthesis CL(i-12:0/a-25:0/a-25:0/i-14:0) (SMP0050835, PW051743)

Organism: Homo sapiens
Category: Disease

Reactions and transport
1. NADH + Dihydroxyacetone phosphate + Hydrogen Ion => NAD + Glycerol 3-phosphate; catalysed by Glycerol-3-phosphate dehydrogenase [NAD(+)], cytoplasmic (GPD1)
2. Isododecanoyl-CoA + Glycerol 3-phosphate => Coenzyme A + LPA(i-12:0/0:0); catalysed by Glycerol-3-phosphate acyltransferase 1, mitochondrial (GPAM)
3. LPA(i-12:0/0:0) + Anteisopentacosanoyl-CoA => Coenzyme A + PA(i-12:0/a-25:0); catalysed by 1-acyl-sn-glycerol-3-phosphate acyltransferase epsilon (AGPAT5)
4. PA(i-12:0/a-25:0) + Cytidine triphosphate => CDP-DG(i-12:0/a-25:0) + Pyrophosphate; catalysed by Phosphatidate cytidylyltransferase 2 (CDS2); EC 2.7.7.41
5. CDP-DG(i-12:0/a-25:0) + Glycerol 3-phosphate => Cytidine monophosphate + PGP(i-12:0/a-25:0); catalysed by CDP-diacylglycerol--glycerol-3-phosphate 3-phosphatidyltransferase, mitochondrial (PGS1); EC 2.7.8.5
6. Water + PGP(i-12:0/a-25:0) => PG(i-12:0/a-25:0) + Phosphate; catalysed by Phosphatidylglycerophosphatase and protein-tyrosine phosphatase 1 (PTPMT1)
7. PG(i-12:0/a-25:0) + CDP-DG(a-25:0/i-14:0) => Cytidine monophosphate + CL(i-12:0/a-25:0/a-25:0/i-14:0); catalysed by Cardiolipin synthase (CRLS1)

Linked pathways
Glycolysis via Dihydroxyacetone phosphate

Proteins
Phosphatidate cytidylyltransferase 2 (CDS2, O95674); Cardiolipin synthase (CRLS1, Q9UJA2); CDP-diacylglycerol--glycerol-3-phosphate 3-phosphatidyltransferase, mitochondrial (PGS1, Q32NB8); Glycerol-3-phosphate acyltransferase 1, mitochondrial (GPAM, Q9HCL2); Glycerol-3-phosphate dehydrogenase [NAD(+)], cytoplasmic (GPD1, P21695); Phosphatidylglycerophosphatase and protein-tyrosine phosphatase 1 (PTPMT1, Q8WUK0); 1-acyl-sn-glycerol-3-phosphate acyltransferase epsilon (AGPAT5, Q9NUQ2)

Metabolites
Anteisopentacosanoyl-CoA; CDP-DG(a-25:0/i-14:0); CDP-DG(i-12:0/a-25:0); CL(i-12:0/a-25:0/a-25:0/i-14:0); Coenzyme A; Cytidine monophosphate; Cytidine triphosphate; Dihydroxyacetone phosphate; Glycerol 3-phosphate; Hydrogen Ion; Isododecanoyl-CoA; LPA(i-12:0/0:0); NAD; NADH; PA(i-12:0/a-25:0); PG(i-12:0/a-25:0); PGP(i-12:0/a-25:0); Phosphate; Pyrophosphate; Water

Description
Cardiolipin (CL) is an important component of the inner mitochondrial membrane where it constitutes about 20% of the total lipid composition. It is essential for the optimal function of numerous enzymes that are involved in mitochondrial energy metabolism. (Wikipedia) Cardiolipin biosynthesis occurs mainly in the mitochondria, but there also exists an alternative synthesis route for CDP-diacylglycerol that takes place in the endoplasmic reticulum. This second route may supplement this pathway. All membrane-localized enzymes are coloured dark green in the image. First, dihydroxyacetone phosphate (or glycerone phosphate) from glycolysis is used by the cytosolic enzyme glycerol-3-phosphate dehydrogenase [NAD(+)] to synthesize sn-glycerol 3-phosphate. Second, the mitochondrial outer membrane enzyme glycerol-3-phosphate acyltransferase esterifies an acyl-group to the sn-1 position of sn-glycerol 3-phosphate to form 1-acyl-sn-glycerol 3-phosphate (lysophosphatidic acid or LPA). Third, the enzyme 1-acyl-sn-glycerol-3-phosphate acyltransferase converts LPA into phosphatidic acid (PA or 1,2-diacyl-sn-glycerol 3-phosphate) by esterifying an acyl-group to the sn-2 position of the glycerol backbone. PA is then transferred to the inner mitochondrial membrane to continue cardiolipin synthesis. Fourth, magnesium-dependent phosphatidate cytidylyltransferase catalyzes the conversion of PA into CDP-diacylglycerol. Fifth, CDP-diacylglycerol--glycerol-3-phosphate 3-phosphatidyltransferase synthesizes phosphatidylglycerophosphate (PGP). Sixth, phosphatidylglycerophosphatase and protein-tyrosine phosphatase dephosphorylates PGP to form phosphatidylglycerol (PG). Last, cardiolipin synthase catalyzes the synthesis of cardiolipin by transferring a phosphatidyl group from a second CDP-diacylglycerol to PG. It requires a divalent metal cation cofactor. Newly synthesized cardiolipins undergo remodeling, a process carried out by the enzyme tafazzin. A mutated tafazzin gene disrupts this post-synthetic remodeling and causes Barth syndrome (BTHS), an X-linked human disease (PMID: 16973164). BTHS patients seem to lack acyl specificity and consequently, many potential cardiolipin species can exist (PMID: 16226238).

References
PMID 16678169, PMID 21173190, PMID 22409430, PMID 18238778, PMID 16460752, PMID 24549054, PMID 7772607, PMID 14702039, PMID 17974005